Path2Models BMID000000140765: Nicotinate and nicotinamide metabolism
Organism: Agrobacterium tumefaciens (strain C58 / ATCC 33970)
20 reactions and 16 genes.
The model assigns no subsystems; reactions are grouped by the KEGG pathway of their KEGG reaction, so a group may be only a fragment of its pathway. Arrows are two-way because the pipeline did not curate directions.

1. L-aspartate:oxygen oxidoreductase, EC 1.4.3.16
   H(+) + hydrogen peroxide + Iminoaspartate ⇌ dioxygen + L-aspartate(1-)  (intracellular)
   Genes: ATU_RS19145 [Atu4097]

2. L-aspartate:NADP+ oxidoreductase (deaminating), EC 1.4.1.21
   H(+) + H(+) + Iminoaspartate + NADPH ⇌ L-aspartate(1-) + NADP(+)  (intracellular)
   Genes: ATU_RS19145 [Atu4097]

3. L-aspartate:NAD+ oxidoreductase (deaminating), EC 1.4.1.21
   H(+) + H(+) + NADH(2-) + Iminoaspartate ⇌ L-aspartate(1-) + NAD(+)  (intracellular)
   Genes: ATU_RS19145 [Atu4097]

4. deamido-NAD+:ammonia ligase (AMP-forming), EC 6.3.1.5, 6.3.5.1
   H(+) + diphosphate(3-) + AMP + NAD(+) ⇌ NH4(+) + ATP + deamido-NAD(2-)  (intracellular)
   Genes: ATU_RS08130 [Atu1657]

5. Deamino-NAD+ nucleotidohydrolase, EC 3.6.1.22, 3.6.1.9
   H2O + deamido-NAD(2-) ⇌ 2 H(+) + AMP + nicotinate beta-D-ribonucleotide  (intracellular)
   Genes: nudC [Atu0098]

6. Nicotinate-nucleotide:pyrophosphate phosphoribosyltransferase (carboxylating), EC 2.4.2.19
   2 H(+) + 5-phosphoribosyl diphosphate + quinolinate(2-) ⇌ diphosphate(3-) + CO(2) + nicotinate beta-D-ribonucleotide  (intracellular)
   Genes: nadC [Atu4096]

7. Nicotinate D-ribonucleotide phosphohydrolase, EC 3.1.3.5
   nicotinate beta-D-ribonucleotide + H2O ⇌ beta-D-ribosylnicotinate + phosphate  (intracellular)
   Genes: surE [Atu1702] or ATU_RS17530 [Atu3770]

8. Nicotinate D-ribonucleoside:orthophosphate ribosyltransferase, EC 2.4.2.1
   H(+) + nicotinate + alpha-D-ribose 1-phosphate(2-) ⇌ beta-D-ribosylnicotinate + phosphate  (intracellular)
   Genes: ATU_RS00630 [Atu0131]

9. ATP:nicotinamide-nucleotide adenylyltransferase, EC 2.7.7.1, 2.7.7.18
   H(+) + nicotinate beta-D-ribonucleotide + ATP ⇌ diphosphate(3-) + deamido-NAD(2-)  (intracellular)
   Genes: ATU_RS13525 [Atu2778]

10. Deamido-NAD+:L-glutamine amido-ligase (AMP-forming), EC 6.3.1.5, 6.3.5.1
   H2O + ATP + deamido-NAD(2-) + L-glutamine zwitterion ⇌ H(+) + diphosphate(3-) + AMP + NAD(+) + L-glutamate  (intracellular)
   Genes: ATU_RS08130 [Atu1657]

11. NAD+ phosphohydrolase, EC 3.6.1.22, 3.6.1.9, 6.5.1.2
   H2O + NAD(+) ⇌ 2 H(+) + AMP + beta-nicotinamide D-ribonucleotide  (intracellular)
   Genes: nudC [Atu0098]

12. ATP:nicotinamide-nucleotide adenylyltransferase, EC 2.7.7.1, 2.7.7.18
   H(+) + ATP + beta-nicotinamide D-ribonucleotide ⇌ diphosphate(3-) + NAD(+)  (intracellular)
   Genes: ATU_RS13525 [Atu2778]

13. ATP:NAD+ 2'-phosphotransferase, EC 2.7.1.23
   H(+) + NADP(+) + ADP ⇌ ATP + NAD(+)  (intracellular)
   Genes: ATU_RS06635 [Atu1345] or sthA [Atu1661] or ATU_RS12150 [Atu2493] or ATU_RS12155 [Atu2494]

14. NADPH:NAD+ oxidoreductase, EC 1.6.1.1, 1.6.1.2
   NADPH + NAD(+) ⇌ NADH(2-) + NADP(+)  (intracellular)
   Genes: sthA [Atu1661] or ATU_RS12150 [Atu2493] or ATU_RS12155 [Atu2494] or ATU_RS06635 [Atu1345]

15. Nicotinate D-ribonucleotide:diphosphate phosphoribosyltransferase, EC 2.4.2.11
   H(+) + nicotinate + 5-phosphoribosyl diphosphate ⇌ diphosphate(3-) + nicotinate beta-D-ribonucleotide  (intracellular)
   Genes: pncB [Atu0213]

16. Nicotinamide ribonucleotide phosphohydrolase, EC 3.1.3.5
   H2O + beta-nicotinamide D-ribonucleotide ⇌ beta-nicotinamide D-riboside + phosphate  (intracellular)
   Genes: surE [Atu1702] or ATU_RS17530 [Atu3770]

17. N-ribosylnicotinamide ribohydrolase, EC 3.2.2.1, 3.2.2.3
   H(+) + nicotinamide + beta-D-ribose ⇌ beta-nicotinamide D-riboside + H2O  (intracellular)
   Genes: ATU_RS01800 [Atu0374]

18. N-Ribosylnicotinamide:orthophosphate ribosyltransferase, EC 2.4.2.1
   H(+) + nicotinamide + alpha-D-ribose 1-phosphate(2-) ⇌ beta-nicotinamide D-riboside + phosphate  (intracellular)
   Genes: ATU_RS00630 [Atu0131]

19. Nicotinamide amidohydrolase, EC 3.5.1.19
   H2O + nicotinamide ⇌ NH4(+) + nicotinate  (intracellular)
   Genes: pncA [Atu2066]

20. glycerone phosphate:iminosuccinate alkyltransferase (cyclizing), EC 2.5.1.72
   Iminoaspartate + glycerone phosphate ⇌ 2 H2O + quinolinate(2-) + phosphate  (intracellular)
   Genes: nadA [Atu4098]

Genes: nudC, ATU_RS19145, nadA, nadC, surE, ATU_RS17530, ATU_RS00630, ATU_RS13525, ATU_RS08130, pncB, pncA, ATU_RS01800, ATU_RS06635, sthA, ATU_RS12150, ATU_RS12155